One subsystem of AGORA2 Salmonella enterica subsp enterica serovar Newport str SL317, a genome-scale metabolic model of Salmonella enterica subsp enterica serovar Newport str SL317, version 2.01: 19 reactions and 29 genes.

- L-aspartate + H2O + O2 -> Hydrogen peroxide + Ammonium + Oxaloacetate in the cytosol. L-aspartate oxidase (EC 1.4.3.16), encoded by SNSL317_RS29910 or WP_000989186.1.
- L-aspartate + Fumarate -> H+ + Iminoaspartate + Succinate in the cytosol. L-aspartate oxidase (EC 1.4.3.16), no gene assigned.
- Dihydroxyacetone phosphate + Iminoaspartate -> 2 H2O + phosphate + quinolinate(2-) in the cytosol. quinolinate synthase (EC 4.1.99.-), encoded by 454168.5.4896.peg.
- 2 H+ + 5-Phospho-alpha-D-ribose 1-diphosphate + quinolinate(2-) -> CO2 + Nicotinate D-ribonucleotide + Diphosphate in the cytosol. Nicotinate-Nucleotide Diphosphorylase (Carboxylating) (EC 2.4.2.19), encoded by 454168.5.1598.peg.
- ATP + H+ + Nicotinate D-ribonucleotide -> Deamino-NAD+ + Diphosphate in the cytosol. Nicotinate-Nucleotide Adenylyltransferase (EC 2.7.7.1, 2.7.7.18), encoded by 454168.5.2930.peg.
- ATP + Deamino-NAD+ + Ammonium -> AMP + H+ + NAD+ + Diphosphate in the cytosol. NAD synthase (nh3) (EC 6.3.1.5, 6.3.5.1), encoded by 454168.5.746.peg.
- ATP + Deamino-NAD+ + L-glutamine + H2O -> AMP + L-glutamate + H+ + NAD+ + Diphosphate in the cytosol. NAD Synthase (Glutamine-Hydrolysing) (EC 6.3.5.1), encoded by WP_000970048.1.
- 5,6-Dimethylbenzimidazole + Nicotinate D-ribonucleotide -> N1-(5-Phospho-alpha-D-ribosyl)-5,6-dimethylbenzimidazole + H+ + Nicotinate in the cytosol. Nicotinate-nucleotide dimethylbenzimidazole phosphoribosyltransferase (EC 2.4.2.21), encoded by SNSL317_RS23355 or WP_001193983.1.
- H+ + Nicotinate + 5-Phospho-alpha-D-ribose 1-diphosphate -> Nicotinate D-ribonucleotide + Diphosphate in the cytosol. NAPRTase (EC 2.4.2.11), encoded by SNSL317_RS24365 or WP_000191404.1.
- H2O + Nicotinate D-ribonucleotide -> Nicotinate D-ribonucleoside + phosphate in the cytosol. Nicotinate D-Ribonucleotide Phosphohydrolase (EC 3.1.3.-, 3.1.3.5), encoded by SNSL317_RS15995 or SNSL317_RS20420 or SNSL317_RS27550.
- H+ + Nicotinate + alpha-D-Ribose 1-phosphate <-> Nicotinate D-ribonucleoside + phosphate in the cytosol. nucleotide phosphatase (EC 2.4.2.1), encoded by SNSL317_RS16275 or (WP_001119750.1 or WP_000224864.1).
- L-aspartate + O2 -> Hydrogen peroxide + H+ + Iminoaspartate in the cytosol. L-aspartate oxidase (EC 1.4.3.16), encoded by 454168.5.4849.peg.
- ATP + NAD+ -> ADP + H+ + NADP+ in the cytosol. NAD Kinase (EC 2.7.1.23), encoded by SNSL317_RS14810 or SNSL317_RS30700.
- dTTP + NAD+ -> dTDP + H+ + NADP+ in the cytosol. NAD kinase (dTTP) (EC 2.7.1.23), encoded by SNSL317_RS14810 or SNSL317_RS30700.
- ATP + H+ + NMN -> NAD+ + Diphosphate in the cytosol. nicotinamide-nucleotide adenylyltransferase (EC 2.7.7.1, 2.7.7.18), encoded by SNSL317_RS16230 or SNSL317_RS21305.
- ADP + H+ + NMN -> ATP + N-Ribosylnicotinamide in the cytosol. NMN phosphatase (EC 3.1.3.2), encoded by SNSL317_RS16230 or SNSL317_RS15940.
- phosphate + N-Ribosylnicotinamide <-> H+ + Nicotinamide + alpha-D-Ribose 1-phosphate in the cytosol. Purine-Nucleoside Phosphorylase (EC 2.4.2.-, 2.4.2.1), encoded by SNSL317_RS16275 or (WP_001119750.1 or WP_000224864.1).
- H2O + Nicotinamide -> Nicotinate + Ammonium in the cytosol. nicotinamidase (EC 3.5.1.19), encoded by SNSL317_RS11560.
- NAD+ + NADPH <-> NADH + NADP+ in the cytosol. NAD(P) transhydrogenase (B-specific) (EC 1.6.1.1), encoded by (SNSL317_RS27650 or WP_001120791.1) or SNSL317_RS10710 or (WP_000014056.1 or SNSL317_RS10705).

Genes: SNSL317_RS29910, WP_000989186.1, 454168.5.4849.peg, SNSL317_RS14810, SNSL317_RS30700, 454168.5.746.peg, WP_000970048.1, SNSL317_RS24365, WP_000191404.1, SNSL317_RS16230, SNSL317_RS21305, SNSL317_RS15940, SNSL317_RS11560, 454168.5.2930.peg, SNSL317_RS23355, WP_001193983.1, 454168.5.1598.peg, SNSL317_RS16275, WP_001119750.1, WP_000224864.1, SNSL317_RS15995, SNSL317_RS20420, SNSL317_RS27550, 454168.5.4896.peg, SNSL317_RS27650, WP_001120791.1, SNSL317_RS10710, WP_000014056.1, SNSL317_RS10705

Subsystem: NAD metabolism